Eicosanoid metabolism in Homo sapiens
Subsystem of blankName (saracardoso/Metabolic_Models), a genome-scale metabolic model of Homo sapiens. It holds 30 reactions and 32 genes.

1. MAR08545, EC 1.13.11.-
   arachidonate + O2 -> 12(R)-HPETE  (cytosol)
   Genes: ALOX12B

2. MAR08546
   (13E)-11alpha-hydroxy-9,15-dioxoprost-13-enoate + H+ + NADPH <-> NADP+ + prostaglandin E1  (cytosol)
   Genes: DHRS4 or CBR1 or CBR3

3. MAR08547
   H2O + leukotriene C4 <-> glycine + leukotriene F4  (cytosol)

4. MAR08549
   H2O + leukotriene F4 <-> glutamate + leukotriene E4  (cytosol)

5. MAR08550, EC 4.4.1.20
   GSH + leukotriene A4 -> leukotriene C4  (endoplasmic reticulum)
   Genes: LTC4S Closed in the default model.

6. MAR08548, EC 2.3.2.2
   H2O + leukotriene C4 -> glutamate + LTD4  (endoplasmic reticulum)
   Genes: GGT5 or GGT1 or GGTLC2 or GGT7 or GGT2P or GGTLC1 or GGT6 Closed in the default model.

7. MAR08552
   H2O + LTD4 -> glycine + leukotriene E4  (cytosol) Closed in the default model.

8. MAR08554, EC 1.14.14.1
   arachidonate + H+ + NADPH + O2 -> 12-hydroxy-arachidonate + H2O + NADP+  (endoplasmic reticulum)
   Genes: CYP2F1

9. MAR08555, EC 1.14.14.1
   arachidonate + H+ + NADPH + O2 -> 18-hydroxy-arachidonate + H2O + NADP+  (endoplasmic reticulum)
   Genes: CYP4F8

10. MAR08556, EC 1.14.14.1
   arachidonate + H+ + NADPH + O2 -> 10-HETE + H2O + NADP+  (endoplasmic reticulum)
   Genes: CYP4F12

11. MAR08557, EC 1.14.99.1
   arachidonate + H+ + NADPH + 2 O2 -> H2O + NADP+ + prostaglandin H2  (cytosol)
   Genes: PTGS2 or PTGS1 Closed in the default model.

12. MAR08558, EC 1.14.99.1
   arachidonate + H+ + NADPH + 2 O2 -> H2O + NADP+ + prostaglandin H2  (endoplasmic reticulum)
   Genes: PTGS2 or PTGS1 Closed in the default model.

13. MAR08559, EC 5.3.99.2
   prostaglandin D2 -> prostaglandin H2  (endoplasmic reticulum)
   Genes: PTGDS or HPGDS Closed in the default model.

14. MAR08560, EC 5.3.99.3
   prostaglandin E2 -> prostaglandin H2  (endoplasmic reticulum)
   Genes: PTGES3 or PTGES2 or PTGES Closed in the default model.

15. MAR08561
   20-OH-LTB4 + O2 -> 20-COOH-LTB4 + H+ + H2O  (endoplasmic reticulum) Closed in the default model.

16. Cytochrome P450 Leukotriene B4 (MAR01575)
   20-OH-LTB4 + NADPH + 1.5 O2 -> 20-COOH-LTB4 + 2 H2O + NADP+  (endoplasmic reticulum)
   Evidence: PMID 11160764, 2172735, 3001504 Closed in the default model.

17. RE2078M (MAR03016)
   prostaglandin E2 -> H2O + prostaglandin A2  (mitochondria)
   Evidence: PMID 10200320, 234423 Closed in the default model.

18. Long-Chain-Fatty-Acid- Coenzyme A Ligase (MAR03801), EC 6.2.1.3
   6,7-dihydro-5-oxo-12-epi-LTB4 + ATP + CoA <-> 5-oxo-12(R)-hydroxy-eicosa-(8E,10E,14Z)-trienoyl-CoA + AMP + PPi  (mitochondria)
   Genes: ACSL4 or ACSL3 or ACSL1 or ACSL6 or ACSL5
   Evidence: PMID 9784915

19. Long-Chain-Fatty-Acid- Coenzyme A Ligase (MAR03803), EC 6.2.1.3
   6,7-dihydro-5-oxo-12-epi-LTB4 + ATP + CoA -> 5-oxo-12(R)-hydroxy-eicosa-(8E,10E,14Z)-trienoyl-CoA + AMP + PPi  (endoplasmic reticulum)
   Genes: ACSL4 or ACSL3 or SLC27A2 or ACSL1 or ACSL6 or ACSL5
   Evidence: PMID 9784915 Closed in the default model.

20. Long-Chain-Fatty-Acid- Coenzyme A Ligase (MAR03805), EC 6.2.1.3
   6,7-dihydro-5-oxo-12-epi-LTB4 + ATP + CoA <-> 5-oxo-12(R)-hydroxy-eicosa-(8E,10E,14Z)-trienoyl-CoA + AMP + PPi  (peroxisome)
   Genes: ACSL4 or ACSL3 or SLC27A2 or ACSL1 or ACSL6 or ACSL5
   Evidence: PMID 9784915

21. RE3421R (MAR03836)
   prostaglandin J2 -> delta-12-prostaglandin J2  (endoplasmic reticulum)
   Evidence: PMID 11786541, 8521498 Closed in the default model.

22. Leukotriene-B4 20-Monooxygenase (MAR03840), EC 1.14.13.30
   10,11-dihydro-12-epi-LTB4 + H+ + NADPH + O2 -> 20-OH-10,11-dihydro-LTB4 + H2O + NADP+  (cytosol)
   Evidence: PMID 8244977, 9862787 Closed in the default model.

23. Leukotriene-B4 20-Monooxygenase (MAR03842), EC 1.14.13.30
   H+ + NADPH + O2 + 10,11-dihydro-12-epi-LTB4 -> 20-OH-10,11-dihydro-LTB4 + H2O + NADP+  (endoplasmic reticulum)
   Genes: CYP4F22 or CYP4F2 or CYP4F3
   Evidence: PMID 8244977, 9862787 Closed in the default model.

24. Long-Chain-Fatty-Acid- Coenzyme A Ligase (MAR03846), EC 6.2.1.3
   10,11-dihydro-12-epi-LTB4 + ATP + CoA <-> 10,11-dihydro-LTB4-CoA + AMP + PPi  (mitochondria)
   Genes: ACSL4 or ACSL3 or ACSL1 or ACSL6 or ACSL5
   Evidence: PMID 9784915

25. Long-Chain-Fatty-Acid- Coenzyme A Ligase (MAR03872), EC 6.2.1.3
   ATP + CoA + 10,11-dihydro-12-epi-LTB4 -> 10,11-dihydro-LTB4-CoA + AMP + PPi  (endoplasmic reticulum)
   Genes: ACSL4 or ACSL3 or SLC27A2 or ACSL1 or ACSL6 or ACSL5
   Evidence: PMID 9784915 Closed in the default model.

26. Long-Chain-Fatty-Acid- Coenzyme A Ligase (MAR03874), EC 6.2.1.3
   10,11-dihydro-12-epi-LTB4 + ATP + CoA -> 10,11-dihydro-LTB4-CoA + AMP + PPi  (peroxisome)
   Genes: ACSL4 or ACSL3 or SLC27A2 or ACSL1 or ACSL6 or ACSL5
   Evidence: PMID 9784915 Closed in the default model.

27. RE3452C (MAR03880)
   3 arachidonate + 5 H+ + 5 O2- -> 3 12-peroxy-(5Z,8Z,10E,14Z)-eicosatetraenoate + 4 H2O  (cytosol)
   Evidence: PMID 2123555

28. RE3490C (MAR03898), EC 3.1.2.2
   15(S)-HPETE <-> 15(S)-HEPE + H2O  (cytosol)
   Evidence: PMID 11034610

29. Formation of 15-Keto-Prostaglandin F2A (MAR09934), EC 1.1.1.141, 1.1.1.196
   NAD+ + prostaglandin F2alpha <-> H+ + NADH + 15-Keto-Prostaglandin F2A  (cytosol)
   Genes: HPGD
   Evidence: PMID 21962087

30. Formation of Thromboxane B2 (MAR10406)
   H2O + thromboxane A2 <-> thromboxane B2  (cytosol)
   Evidence: PMID 21962087

Genes: ALOX12B, DHRS4, CBR1, CBR3, GGT5, GGT1, GGTLC2, GGT7, GGT2P, GGTLC1, GGT6, LTC4S, CYP2F1, CYP4F8, CYP4F12, PTGS2, PTGS1, PTGDS, HPGDS, PTGES3, PTGES2, PTGES, ACSL4, ACSL3, ACSL1, ACSL6, ACSL5, SLC27A2, CYP4F22, CYP4F2, CYP4F3, HPGD